AGORA2 Escherichia coli KTE18: Primary amine metabolism
Organism: Escherichia coli KTE18
4 reactions and 5 genes.

- H2O + N-Methyl-2-oxoglutaramate ⇌ 2-Oxoglutarate + methylammonium in the cytosol. N-Methyl-2-oxoglutaramate methylamidohydrolase, encoded by WE3_RS01250.
- p-Hydroxyphenylethanolamine ⇌ (4-hydroxyphenyl)acetaldehyde + Ammonium in the cytosol. Octopamine hydro-lyase (deaminating), encoded by WP_001296250.1 or WE3_RS09425.
- FAD + H2O + trimethylamine → FADH2 + H+ + Trimethylamine N-oxide in the cytosol. NADH:trimethylamine-N-oxide oxidoreductase, irreversible, encoded by WE3_RS15380 or WE3_RS11470.
- 2 H+ + NADH + Trimethylamine N-oxide → H2O + NAD+ + trimethylamine in the cytosol. NADH:trimethylamine-N-oxide oxidorductase, irreversible, encoded by WE3_RS11470 or WE3_RS15380.

Genes: WE3_RS15380, WE3_RS11470, WE3_RS01250, WP_001296250.1, WE3_RS09425